Path2Models BMID000000142726: Glutathione metabolism
Organism: Streptococcus pyogenes M1 476
5 reactions and 4 genes.
The model assigns no subsystems; reactions are grouped by the KEGG pathway of their KEGG reaction, so a group may be only a fragment of its pathway. Arrows are two-way because the pipeline did not curate directions.

1. R04951, EC 3.4.11.1, 3.4.11.2, 3.4.11.23, 3.4.13.-
   H2O + R-S-Cysteinylglycine ⇌ S-alkyl-L-cysteine + glycine  (intracellular)
   Genes: M1GAS476_1007

2. L-cysteinylglycine dipeptidase, EC 3.4.11.1, 3.4.11.2, 3.4.11.23, 3.4.13.-, 3.4.13.18, 3.4.13.3
   H2O + L-cysteinylglycine ⇌ glycine + L-cysteine zwitterion  (intracellular)
   Genes: M1GAS476_1007

3. RX:glutathione R-transferase, EC 2.5.1.18
   hexyl group + R-S-Glutathione ⇌ glutathione + RX  (intracellular)
   Genes: M1GAS476_0784

4. glutathione:hydrogen-peroxide oxidoreductase, EC 1.11.1.9
   hydrogen peroxide + 2 glutathione ⇌ glutathione disulfide(2-) + 2 H2O  (intracellular)
   Genes: M1GAS476_0557

5. glutathione:NADP+ oxidoreductase, EC 1.6.4.2, 1.8.1.7
   H(+) + glutathione disulfide(2-) + NADPH ⇌ NADP(+) + 2 glutathione  (intracellular)
   Genes: M1GAS476_0684

Genes: M1GAS476_1007, M1GAS476_0557, M1GAS476_0784, M1GAS476_0684